Gut microbiome atlas model msp_1808: genome-scale metabolic model of Prevotella veroralis (metagenomic species pangenome msp_1808)
An automatically built model of a metagenomic species pangenome from the Human Gut Microbiome Atlas. It has no gene rules.

The model has 1375 reactions, 1397 metabolites and 0 genes. Metabolites by compartment: cytosol 1254, boundary 138, extracellular 4, extracellularC 1.
The model file names no subsystems; reactions are grouped by the subsystem or pathway that their identifiers have in BiGG, VMH, KEGG or MetaCyc, so a group may be only a fragment of its pathway.

Subsystems (reactions, genes):
- Reactions with no subsystem: 416, 0
- Transport: 151, 0
- Exchange and demand reactions: 129, 0
- Purine metabolism: 57, 0
- Fatty acid biosynthesis: 43, 0
- Pyrimidine metabolism: 42, 0
- Galactose metabolism: 19, 0
- Porphyrin and chlorophyll metabolism: 18, 0
- Cysteine and methionine metabolism: 18, 0
- Glycine, serine and threonine metabolism: 18, 0
- Aminoacyl-tRNA biosynthesis: 18, 0
- Ubiquinone and other terpenoid-quinone biosynthesis: 17, 0
- Terpenoid backbone biosynthesis: 16, 0
- Starch and sucrose metabolism: 15, 0
- One carbon pool by folate: 15, 0
- Amino sugar and nucleotide sugar metabolism: 14, 0
- Glycolysis / Gluconeogenesis: 13, 0
- Nicotinate and nicotinamide metabolism: 13, 0
- Lysine biosynthesis: 12, 0
- Folate biosynthesis: 11, 0
- Lipopolysaccharide biosynthesis: 11, 0
- Vitamin B6 metabolism: 10, 0
- Thiamine metabolism: 10, 0
- Phenylalanine, tyrosine and tryptophan biosynthesis: 10, 0
- Steroid hormone biosynthesis: 10, 0
- Drug metabolism - other enzymes: 10, 0
- Pantothenate and CoA biosynthesis: 9, 0
- Alanine, aspartate and glutamate metabolism: 9, 0
- Riboflavin metabolism: 9, 0
- Glyoxylate and dicarboxylate metabolism: 9, 0
- Glycerophospholipid metabolism: 9, 0
- Fatty Acid Degradation: 9, 0
- Streptomycin biosynthesis: 8, 0
- Peptidoglycan biosynthesis: 8, 0
- Pyruvate metabolism: 7, 0
- Arginine and proline metabolism: 7, 0
- Pentose phosphate pathway: 7, 0
- Glutathione metabolism: 6, 0
- Butanoate metabolism: 6, 0
- Sphingolipid metabolism: 6, 0
- Tyrosine metabolism: 6, 0
- Citrate cycle (TCA cycle): 5, 0
- Fructose and mannose metabolism: 5, 0
- Propanoate metabolism: 5, 0
- Biotin metabolism: 5, 0
- Valine, leucine and isoleucine degradation: 5, 0
- Histidine metabolism: 5, 0
- Glycerolipid metabolism: 5, 0
- Nitrogen metabolism: 4, 0
- Pentose and glucuronate interconversions: 4, 0
- Methane metabolism: 4, 0
- Inositol phosphate metabolism: 4, 0
- Phenylpropanoid biosynthesis: 4, 0
- Biosynthesis of vancomycin group antibiotics: 4, 0
- Taurine and hypotaurine metabolism: 3, 0
- D-Glutamine and D-glutamate metabolism: 3, 0
- beta-Alanine metabolism: 3, 0
- Sulfur metabolism: 3, 0
- Polyketide sugar unit biosynthesis: 3, 0
- Nitrotoluene degradation: 3, 0
- D-Alanine metabolism: 2, 0
- Synthesis and degradation of ketone bodies: 2, 0
- Phenylalanine metabolism: 2, 0
- Carbon fixation in photosynthetic organisms: 2, 0
- L-idonate degradation: 2, 0
- Cyanoamino acid metabolism: 2, 0
- Penicillin and cephalosporin biosynthesis: 2, 0
- Butirosin and neomycin biosynthesis: 2, 0
- Arachidonic acid metabolism: 2, 0
- (aminomethyl)phosphonate degradation: 1, 0
- nylon-6 oligomer degradation: 1, 0
- pyruvate fermentation to acetate and lactate I: 1, 0
- superoxide radicals degradation: 1, 0
- glucose and glucose-1-phosphate degradation: 1, 0
- superpathway of chorismate metabolism: 1, 0
- guaiacol biosynthesis: 1, 0
- sorbitol biosynthesis II: 1, 0
- Carbon fixation pathways in prokaryotes: 1, 0
- choline-O-sulfate degradation: 1, 0
- Aminobenzoate degradation: 1, 0
- superpathway of (Kdo)2-lipid A biosynthesis: 1, 0
- sedoheptulose bisphosphate bypass: 1, 0
- L-lysine biosynthesis I: 1, 0
- C5-Branched dibasic acid metabolism: 1, 0
- Tropane, piperidine and pyridine alkaloid biosynthesis: 1, 0
- methylglyoxal degradation VI: 1, 0
- Lysine degradation: 1, 0
- Benzoate degradation: 1, 0
- superpathway of seleno-compound metabolism: 1, 0
- lactose degradation II: 1, 0
- Polycyclic aromatic hydrocarbon degradation: 1, 0
- Chlorocyclohexane and chlorobenzene degradation: 1, 0
- poly(ribitol phosphate) wall teichoic acid biosynthesis I (B. subtilis): 1, 0
- Biosynthesis of ansamycins: 1, 0
- Metabolism of xenobiotics by cytochrome P450: 1, 0
- colanic acid building blocks biosynthesis: 1, 0
- long-chain fatty acid activation: 1, 0
- N-Glycan biosynthesis: 1, 0
- S-adenosyl-L-methionine cycle I: 1, 0
- Ether lipid metabolism: 1, 0
- Glycosphingolipid biosynthesis - ganglio series: 1, 0
- Steroid biosynthesis: 1, 0
- UREA CYCLE: 1, 0
- vancomycin resistance I: 1, 0
- Ascorbate and aldarate metabolism: 1, 0
- Biosynthesis of unsaturated fatty acids: 1, 0
- enterobacterial common antigen biosynthesis: 1, 0
- Valine, leucine and isoleucine biosynthesis: 1, 0
- superpathway of cytosolic glycolysis (plants), pyruvate dehydrogenase and TCA cycle: 1, 0
- superpathway of fatty acid biosynthesis II (plant): 1, 0
- palmitate biosynthesis I (animals and fungi): 1, 0
- spermine and spermidine degradation I: 1, 0
- Selenocompound metabolism: 1, 0
- 1,5-anhydrofructose degradation: 1, 0
- Lipoic acid metabolism: 1, 0
- sulfide oxidation III (persulfide dioxygenase): 1, 0
- ATP biosynthesis: 1, 0
- L-leucine degradation I: 1, 0

Biomass reaction Biomass_Bacteria: 54.613 H2O + 59.98 ATP + 0.001787 NAD + 4.5e-05 NADH + 0.000335 NADPH + 0.000112 NADP + 0.000168 CoA + 0.01128 NH3 + 0.000223 FAD + 0.000223 Pyridoxal phosphate + 0.000223 S-Adenosyl-L-methionine + 0.000279 Acetyl-CoA + 0.2557 L-Glutamate + 0.000223 Heme + 0.003008 Mn2+ + 0.5953 Glycine + 0.003008 Zn2+ + 0.4991 L-Alanine + 0.2091 GTP + 0.3334 L-Lysine + 0.2342 L-Aspartate + 0.000223 GSH + 0.00376 Sulfate + 0.2874 L-Arginine + 0.1298 CTP + 0.2557 L-Glutamine + 0.2097 L-Serine + 0.000223 TPP + 0.003008 Cu2+ + 0.1493 L-Methionine + 0.1401 UTP + 0.004512 Ca2+ + 0.05523 L-Tryptophan + 0.18 L-Phenylalanine + 0.134 L-Tyrosine + 3.1e-05 Malonyl-CoA + 9.8e-05 Succinyl-CoA + 0.08899 L-Cysteine + 0.000223 Tetrahydrofolate + 0.004512 Cl- + 0.4378 L-Leucine + 0.02481 dATP + 0.03327 Putrescine + 0.0921 L-Histidine + 0.000223 5-10-Methylenetetrahydrofolate + 0.2148 L-Proline + 0.2342 L-Asparagine + 0.003008 Co2+ + 0.4119 L-Valine + 0.2465 L-Threonine + 0.000223 10-Formyltetrahydrofolate + 0.000223 Chorismate + 0.000223 Riboflavin + 0.02561 dGTP + 0.007519 Mg + 0.006744 Spermidine + 0.2823 L-Isoleucine + 0.000223 5-Methyltetrahydrofolate + 0.02561 dCTP + 0.02481 TTP + 0.000223 Siroheme + 5.5e-05 Bactoprenyl diphosphate + 0.006767 Fe2+ + 0.006767 fe3 + 0.001345 two linked disacharide tripeptide murein units (uncrosslinked, middle of chain) + 0.000605 two disacharide linked murein units, tripeptide crosslinked tetrapeptide (A2pm->D-ala) (middle of chain) + 0.005381 two linked disacharide tetrapeptide murein units (uncrosslinked, middle of chain) + 0.005448 two disacharide linked murein units, tetrapeptide corsslinked tetrapeptide (A2pm->D-ala) (middle of chain) + 0.000673 three disacharide linked murein units (tetrapeptide crosslinked tetrapeptide (A2pm->D-ala) & tetrapeptide corsslinked tetrapeptide (A2pm->D-ala)) (middle of chain) => 59.81 ADP + 58.8062 Phosphate + 0.7498 PPi + 59.81 H+ + Biomass